Pathway: Biosynthesis of nucleotide sugars - Burkholderia humptydooensis FDAARGOS_899
KEGG pathway bhg01250
Organism: Burkholderia humptydooensis FDAARGOS_899 (Prokaryotes > Bacteria > Betaproteobacteria > Burkholderia)
Derived from the reference map by orthology, which does not show that the pathway is active here.
Class: Pathway map

## UDP-MurNAc biosynthesis, Fru-6P => UDP-MurNAc (module M00995, complete in this genome)
1. D-Fructose 6-phosphate => D-Glucosamine 6-phosphate. L-Glutamine + D-Fructose 6-phosphate <=> L-Glutamate + D-Glucosamine 6-phosphate (R00768, EC 2.6.1.16). Catalysed by glutamine---fructose-6-phosphate transaminase (isomerizing): glmS (I6G56_03010), I6G56_03850, glmS (I6G56_08280), glmS (I6G56_28100).
2. D-Glucosamine 6-phosphate => alpha-D-Glucosamine 1-phosphate. alpha-D-Glucosamine 1-phosphate <=> D-Glucosamine 6-phosphate (R02060, EC 5.4.2.10). Catalysed by phosphoglucosamine mutase: glmM (I6G56_08530).
3. alpha-D-Glucosamine 1-phosphate => N-Acetyl-alpha-D-glucosamine 1-phosphate. Acetyl-CoA + alpha-D-Glucosamine 1-phosphate <=> CoA + N-Acetyl-alpha-D-glucosamine 1-phosphate (R05332, EC 2.3.1.157). Catalysed by bifunctional UDP-N-acetylglucosamine pyrophosphorylase / glucosamine-1-phosphate N-acetyltransferase: glmU (I6G56_03015).
4. N-Acetyl-alpha-D-glucosamine 1-phosphate => UDP-N-acetyl-alpha-D-glucosamine. UTP + N-Acetyl-alpha-D-glucosamine 1-phosphate <=> Diphosphate + UDP-N-acetyl-alpha-D-glucosamine (R00416, EC 2.7.7.23). Catalysed by bifunctional UDP-N-acetylglucosamine pyrophosphorylase / glucosamine-1-phosphate N-acetyltransferase: glmU.
5. UDP-N-acetyl-alpha-D-glucosamine => UDP-N-acetyl-3-(1-carboxyvinyl)-D-glucosamine. Phosphoenolpyruvate + UDP-N-acetyl-alpha-D-glucosamine <=> UDP-N-acetyl-3-(1-carboxyvinyl)-D-glucosamine + Orthophosphate (R00660, EC 2.5.1.7). Catalysed by UDP-N-acetylglucosamine 1-carboxyvinyltransferase: murA (I6G56_18655), I6G56_23045.
6. UDP-N-acetyl-3-(1-carboxyvinyl)-D-glucosamine => UDP-N-acetylmuramate. UDP-N-acetylmuramate + NAD+ <=> UDP-N-acetyl-3-(1-carboxyvinyl)-D-glucosamine + NADH + H+ (R03191, EC 1.3.1.98). Catalysed by UDP-N-acetylmuramate dehydrogenase: murB (I6G56_05410). Alternatively: UDP-N-acetylmuramate + NADP+ <=> UDP-N-acetyl-3-(1-carboxyvinyl)-D-glucosamine + NADPH + H+ (R03192, EC 1.3.1.98). Catalysed by UDP-N-acetylmuramate dehydrogenase: murB.

## ADP-LDmanHep biosynthesis, sedoheptulose-7P => ADP-LDmanHep (module M00064, complete in this genome)
1. Sedoheptulose 7-phosphate <=> D-glycero-beta-D-manno-Heptose 7-phosphate (R05645, EC 5.3.1.28). Catalysed by D-sedoheptulose 7-phosphate isomerase: I6G56_19355.
2. D-glycero-beta-D-manno-Heptose 7-phosphate => D-glycero-beta-D-manno-Heptose 1,7-bisphosphate. ATP + D-glycero-beta-D-manno-Heptose 7-phosphate <=> ADP + D-glycero-beta-D-manno-Heptose 1,7-bisphosphate (R05646, EC 2.7.1.167). Catalysed by D-glycero-beta-D-manno-heptose-7-phosphate kinase: rfaE1 (I6G56_14905).
3. D-glycero-beta-D-manno-Heptose 1,7-bisphosphate => D-glycero-beta-D-manno-Heptose 1-phosphate. D-glycero-beta-D-manno-Heptose 1,7-bisphosphate + H2O <=> D-glycero-beta-D-manno-Heptose 1-phosphate + Orthophosphate (R05647, EC 3.1.3.82). Catalysed by D-glycero-D-manno-heptose 1,7-bisphosphate phosphatase: gmhB (I6G56_04520).
4. D-glycero-beta-D-manno-Heptose 1-phosphate => ADP-D-glycero-beta-D-manno-heptose. ATP + D-glycero-beta-D-manno-Heptose 1-phosphate <=> Diphosphate + ADP-D-glycero-beta-D-manno-heptose (R05644, EC 2.7.7.70). Catalysed by D-glycero-beta-D-manno-heptose 1-phosphate adenylyltransferase: rfaE2 (I6G56_03410).
5. ADP-D-glycero-beta-D-manno-heptose <=> ADP-L-glycero-beta-D-manno-heptose (R05176, EC 5.1.3.20). Catalysed by ADP-L-glycero-D-manno-heptose 6-epimerase: rfaD (I6G56_14900).

## CMP-KDO biosynthesis, ribulose-5P => CMP-KDO (module M00063, complete in this genome)
1. D-Ribulose 5-phosphate => D-Arabinose 5-phosphate. D-Arabinose 5-phosphate <=> D-Ribulose 5-phosphate (R01530, EC 5.3.1.13). Catalysed by arabinose-5-phosphate isomerase: I6G56_04075, I6G56_16515.
2. D-Arabinose 5-phosphate => 3-Deoxy-D-manno-octulosonate 8-phosphate. 3-Deoxy-D-manno-octulosonate 8-phosphate + Orthophosphate <=> Phosphoenolpyruvate + D-Arabinose 5-phosphate + H2O (R03254, EC 2.5.1.55). Catalysed by 2-dehydro-3-deoxyphosphooctonate aldolase (KDO 8-P synthase): kdsA (I6G56_13545), kdsA (I6G56_16525).
3. 3-Deoxy-D-manno-octulosonate 8-phosphate => 3-Deoxy-D-manno-octulosonate. 3-Deoxy-D-manno-octulosonate 8-phosphate + H2O <=> 3-Deoxy-D-manno-octulosonate + Orthophosphate (R03350, EC 3.1.3.45). Catalysed by 3-deoxy-D-manno-octulosonate 8-phosphate phosphatase (KDO 8-P phosphatase): I6G56_04070, I6G56_16520.
4. 3-Deoxy-D-manno-octulosonate => CMP-3-deoxy-D-manno-octulosonate. CTP + 3-Deoxy-D-manno-octulosonate <=> Diphosphate + CMP-3-deoxy-D-manno-octulosonate (R03351, EC 2.7.7.38). Catalysed by 3-deoxy-manno-octulosonate cytidylyltransferase (CMP-KDO synthetase): kdsB (I6G56_05450).

## dTDP-L-Rha biosynthesis, Glc-1P => dTDP-L-Rha (module M00793, complete in this genome)
1. D-Glucose 1-phosphate => dTDP-glucose. dTTP + D-Glucose 1-phosphate <=> Diphosphate + dTDP-glucose (R02328, EC 2.7.7.24). Catalysed by glucose-1-phosphate thymidylyltransferase: rfbA (I6G56_16100).
2. dTDP-glucose => dTDP-4-oxo-6-deoxy-D-glucose. dTDP-glucose <=> dTDP-4-oxo-6-deoxy-D-glucose + H2O (R06513, EC 4.2.1.46). Catalysed by dTDP-glucose 4,6-dehydratase: rfbB (I6G56_16105).
3. dTDP-4-oxo-6-deoxy-D-glucose <=> dTDP-4-dehydro-beta-L-rhamnose (R06514, EC 5.1.3.13). Catalysed by dTDP-4-dehydrorhamnose 3,5-epimerase: rfbC (I6G56_16095).
4. dTDP-4-dehydro-beta-L-rhamnose => dTDP-L-rhamnose. dTDP-L-rhamnose + NADP+ <=> dTDP-4-dehydro-beta-L-rhamnose + NADPH + H+ (R02777, EC 1.1.1.133). Catalysed by dTDP-4-dehydrorhamnose reductase: rfbD (I6G56_16090).

## UDP-MurNAc biosynthesis, anhMurNAc => UDP-MurNAc (module M00996, complete in this genome)
1. 1,6-Anhydro-N-acetyl-beta-muramate => N-Acetylmuramic acid 6-phosphate. ATP + 1,6-Anhydro-N-acetyl-beta-muramate + H2O <=> ADP + N-Acetylmuramic acid 6-phosphate (R12755, EC 2.7.1.170). Catalysed by anhydro-N-acetylmuramic acid kinase: I6G56_17200.
2. N-Acetylmuramic acid 6-phosphate => N-Acetylmuramate. N-Acetylmuramic acid 6-phosphate + H2O <=> N-Acetylmuramate + Orthophosphate (R11785, EC 3.1.3.105). Catalysed by N-acetyl-D-muramate 6-phosphate phosphatase: gph (I6G56_14975).
3. N-Acetylmuramate => N-Acetylmuramic acid alpha-1-phosphate. N-Acetylmuramate + ATP <=> N-Acetylmuramic acid alpha-1-phosphate + ADP (R11024, EC 2.7.1.221). Catalysed by N-acetylmuramate 1-kinase: I6G56_04475.
4. N-Acetylmuramic acid alpha-1-phosphate => UDP-N-acetylmuramate. N-Acetylmuramic acid alpha-1-phosphate + UTP <=> UDP-N-acetylmuramate + Diphosphate (R11025, EC 2.7.7.99). Catalysed by N-acetyl-alpha-D-muramate 1-phosphate uridylyltransferase: I6G56_04470.

## UDP-Glc biosynthesis, Glc => UDP-Glc (module M00549, complete in this genome)
1. alpha-D-Glucose => alpha-D-Glucose 6-phosphate. ATP + alpha-D-Glucose <=> ADP + alpha-D-Glucose 6-phosphate (R01786, EC 2.7.1.2). Catalysed by glucokinase: I6G56_15625.
2. alpha-D-Glucose 6-phosphate => D-Glucose 1-phosphate. D-Glucose 1-phosphate <=> alpha-D-Glucose 6-phosphate (R00959, EC 5.4.2.2). Catalysed by phosphomannomutase / phosphoglucomutase: I6G56_15990.
3. D-Glucose 1-phosphate => UDP-glucose. UTP + D-Glucose 1-phosphate <=> Diphosphate + UDP-glucose (R00289, EC 2.7.7.9). Catalysed by UTP--glucose-1-phosphate uridylyltransferase: galU (I6G56_09275), galU (I6G56_16510), galU (I6G56_21875), galU (I6G56_32090).

## GDP-Man biosynthesis, Fru-6P => GDP-Man (module M01000, complete in this genome)
1. D-Fructose 6-phosphate <=> D-Mannose 6-phosphate. D-Mannose 6-phosphate <=> D-Fructose 6-phosphate (R00772, EC 5.3.1.8). Catalysed by mannose-1-phosphate guanylyltransferase / mannose-6-phosphate isomerase: I6G56_04205, I6G56_16705, I6G56_27160.
2. D-Mannose 6-phosphate <=> D-Mannose 1-phosphate (R01818, EC 5.4.2.8). Catalysed by phosphomannomutase / phosphoglucomutase: I6G56_15990.
3. D-Mannose 1-phosphate => GDP-mannose. GTP + D-Mannose 1-phosphate <=> Diphosphate + GDP-mannose (R00885, EC 2.7.7.13). Catalysed by mannose-1-phosphate guanylyltransferase / mannose-6-phosphate isomerase: I6G56_04205, I6G56_16705, I6G56_27160.

## GDP-6-deoxy-Tal biosynthesis, GDP-Man => GDP-6-deoxy-Tal (module M01019, complete in this genome)
1. GDP-mannose => GDP-4-dehydro-6-deoxy-D-mannose. GDP-mannose <=> GDP-4-dehydro-6-deoxy-D-mannose + H2O (R00888, EC 4.2.1.47). Catalysed by GDPmannose 4,6-dehydratase: gmd (I6G56_16670), gmd (I6G56_32050).
2. GDP-4-dehydro-6-deoxy-D-mannose => GDP-6-deoxy-D-talose. GDP-6-deoxy-D-talose + NAD+ <=> GDP-4-dehydro-6-deoxy-D-mannose + NADH + H+ (R03396, EC 1.1.1.135). Catalysed by GDP-6-deoxy-D-talose 4-dehydrogenase: I6G56_16665, I6G56_32045. Alternatively: GDP-6-deoxy-D-talose + NADP+ <=> GDP-4-dehydro-6-deoxy-D-mannose + NADPH + H+ (R03398, EC 1.1.1.135). Catalysed by GDP-6-deoxy-D-talose 4-dehydrogenase: I6G56_16665, I6G56_32045.

## GDP-DDmanHep biosynthesis, sedoheptulose-7P => GDP-DDmanHep (module M01028, partly present)
1. Sedoheptulose 7-phosphate <=> D-glycero-alpha-D-manno-Heptose 7-phosphate (R09769, EC 5.3.1.28). Catalysed by D-sedoheptulose 7-phosphate isomerase: I6G56_19355.
2. D-glycero-alpha-D-manno-Heptose 7-phosphate => D-glycero-alpha-D-manno-Heptose 1,7-bisphosphate. Reaction R09770. No gene is listed for this step.
3. D-glycero-alpha-D-manno-Heptose 1,7-bisphosphate => D-glycero-alpha-D-manno-Heptose 1-phosphate. D-glycero-alpha-D-manno-Heptose 1,7-bisphosphate + H2O <=> D-glycero-alpha-D-manno-Heptose 1-phosphate + Orthophosphate (R09771, EC 3.1.3.83). Catalysed by D-glycero-D-manno-heptose 1,7-bisphosphate phosphatase: gmhB.
4. D-glycero-alpha-D-manno-Heptose 1-phosphate => GDP-D-glycero-alpha-D-manno-heptose. Reaction R09772. No gene is listed for this step.

## UDP-Xyl/L-Ara biosynthesis, UDP-Glc => UDP-Xyl => UDP-L-Ala (module M00997, partly present)
1. UDP-glucose => UDP-glucuronate. UDP-glucose + H2O + 2 NAD+ <=> UDP-glucuronate + 2 NADH + 2 H+ (R00286, EC 1.1.1.22). Catalysed by UDPglucose 6-dehydrogenase: I6G56_14910, I6G56_27145.
2. UDP-glucuronate => UDP-D-xylose. UDP-glucuronate <=> UDP-D-xylose + CO2 (R01384, EC 4.1.1.35). Catalysed by UDP-glucuronate decarboxylase: I6G56_11080.
3. UDP-D-xylose <=> UDP-L-arabinose. Reaction R01473. No gene is listed for this step.

## Further reactions
CDP-4-dehydro-6-deoxy-D-glucose => CDP-4-dehydro-3,6-dideoxy-D-glucose. CDP-4-dehydro-3,6-dideoxy-D-glucose + NAD+ + H2O <=> CDP-4-dehydro-6-deoxy-D-glucose + NADH + H+ (R03391, EC 1.17.1.1). Catalysed by CDP-4-dehydro-6-deoxyglucose reductase, E3: I6G56_05740.
CDP-4-dehydro-6-deoxy-D-glucose => CDP-4-dehydro-3,6-dideoxy-D-glucose. CDP-4-dehydro-3,6-dideoxy-D-glucose + NADP+ + H2O <=> CDP-4-dehydro-6-deoxy-D-glucose + NADPH + H+ (R03392, EC 1.17.1.1). Catalysed by CDP-4-dehydro-6-deoxyglucose reductase, E3: I6G56_05740.
GDP-4-dehydro-6-deoxy-D-mannose => GDP-L-fucose. GDP-L-fucose + NADP+ <=> GDP-4-dehydro-6-deoxy-D-mannose + NADPH + H+ (R05692, EC 1.1.1.271). Catalysed by GDP-L-fucose synthase: I6G56_00580, I6G56_10995.
UDP-N-acetyl-alpha-D-glucosamine <=> UDP-N-acetyl-D-mannosamine (R00420, EC 5.1.3.14). Catalysed by UDP-N-acetylglucosamine 2-epimerase (non-hydrolysing): wecB (I6G56_28135).
UDP-glucose <=> UDP-alpha-D-galactose (R00291, EC 5.1.3.2). Catalysed by UDP-glucose 4-epimerase: I6G56_10990, galE (I6G56_16010).
alpha-D-Glucose 6-phosphate <=> D-Fructose 6-phosphate (R13199, EC 5.3.1.9). Catalysed by glucose-6-phosphate isomerase: pgi (I6G56_12510).
N-Acetyl-D-glucosamine => N-Acetyl-alpha-D-glucosamine 1-phosphate. N-Acetyl-D-glucosamine + ATP <=> N-Acetyl-alpha-D-glucosamine 1-phosphate + ADP (R08968, EC 2.7.1.162, 2.7.1.-). Catalysed by N-acetylmuramate 1-kinase: I6G56_04475.
D-Fructose => D-Fructose 6-phosphate. ATP + D-Fructose <=> ADP + D-Fructose 6-phosphate (R00760, EC 2.7.1.4). Catalysed by fructokinase: I6G56_03050, I6G56_05200.

## Modules complete in this genome
CMP-KDO biosynthesis, ribulose-5P => CMP-KDO (M00063)
ADP-LDmanHep biosynthesis, sedoheptulose-7P => ADP-LDmanHep (M00064)
UDP-Glc biosynthesis, Glc => UDP-Glc (M00549)
dTDP-L-Rha biosynthesis, Glc-1P => dTDP-L-Rha (M00793)
UDP-GlcNAc biosynthesis, prokaryotes, Fru-6P => UDP-GlcNAc (M00909)
UDP-MurNAc biosynthesis, Fru-6P => UDP-MurNAc (M00995)
GDP-L-Fuc biosynthesis, GDP-Man => GDP-L-Fuc (M01016)
UDP-MurNAc biosynthesis, anhMurNAc => UDP-MurNAc (M00996)
GDP-Man biosynthesis, Fru-6P => GDP-Man (M01000)
GDP-6-deoxy-Tal biosynthesis, GDP-Man => GDP-6-deoxy-Tal (M01019)
